One subsystem of Path2Models BMID000000140264, a genome-scale metabolic model of Escherichia coli O1:K1 / APEC: 28 reactions and 70 genes.
The model assigns no subsystems; reactions are grouped by the KEGG pathway of their KEGG reaction, so a group may be only a fragment of its pathway. Arrows are two-way because the pipeline did not curate directions.

1. Succinate:CoA ligase (ADP-forming), EC 6.2.1.4, 6.2.1.5
   ADP + phosphate + succinyl-CoA(5-) <-> CoA + succinate(2-) + ATP  (intracellular)
   Genes: APECO1_1350 or APECO1_1351 or APECO1_2406 or APECO1_2407

2. Succinate:(acceptor) oxidoreductase, EC 1.3.5.1, 1.3.99.1
   H(+) + succinate(2-) + FAD <-> H(+) + FADH2 + fumarate(2-)  (intracellular)
   Genes: APECO1_1354 or APECO1_1355 or APECO1_1356 or APECO1_1357 or APECO1_2235 or APECO1_2236 or APECO1_2237 or APECO1_2238

3. (S)-malate hydro-lyase (fumarate-forming), EC 4.2.1.2
   H2O + fumarate(2-) <-> (S)-malate  (intracellular)
   Genes: APECO1_2330 or APECO1_694 or APECO1_695

4. (S)-malate:NAD+ oxidoreductase, EC 1.1.1.299, 1.1.1.37, 1.1.1.38
   H(+) + NADH(2-) + oxaloacetate <-> NAD(+) + (S)-malate  (intracellular)
   Genes: APECO1_3208

5. succinyl-CoA:malate CoA-transferase, EC 2.8.3.-
   succinyl-CoA(5-) + (S)-malate <-> (S)-malyl-CoA + succinate(2-)  (intracellular)
   Genes: APECO1_1350 or APECO1_1351 or APECO1_2406 or APECO1_2407

6. (S)-3-Hydroxybutanoyl-CoA:NAD+ oxidoreductase, EC 1.1.1.157, 1.1.1.211, 1.1.1.35
   H(+) + NADH(2-) + acetoacetyl-CoA(4-) <-> (S)-3-hydroxybutanoyl-CoA(4-) + NAD(+)  (intracellular)
   Genes: APECO1_2611 or APECO1_4225

7. (S)-3-Hydroxybutanoyl-CoA hydro-lyase, EC 4.2.1.-, 4.2.1.116, 4.2.1.17, 4.2.1.55
   H2O + crotonoyl-CoA(4-) <-> (S)-3-hydroxybutanoyl-CoA(4-)  (intracellular)
   Genes: APECO1_2611 or APECO1_4225

8. 5-methyltetrahydrofolate:NAD+ oxidoreductase, EC 1.5.1.20
   H(+) + NADH(2-) + (6R)-5,10-methylenetetrahydrofolate <-> 5-methyltetrahydrofolate(2-) + NAD(+)  (intracellular)
   Genes: APECO1_2525

9. isocitrate hydro-lyase (cis-aconitate-forming), EC 4.2.1.3
   H2O + cis-aconitate(3-) <-> isocitrate(3-)  (intracellular)
   Genes: APECO1_1318 or APECO1_1867 or APECO1_436

10. Isocitrate:NADP+ oxidoreductase (decarboxylating), EC 1.1.1.42
   CO(2) + 2-oxoglutarate + NADPH <-> NADP(+) + isocitrate(3-)  (intracellular)
   Genes: APECO1_218

11. 3-hydroxypropionate:NADP+ oxidoreductase, EC 1.1.1.-, 1.1.1.298
   H(+) + 3-oxopropanoate + NADPH <-> NADP(+) + 3-hydroxypropanoate  (intracellular)
   Genes: APECO1_6592 or APECO1_99

12. 5,10-methylenetetrahydrofolate:NADP+ oxidoreductase, EC 1.5.1.5
   (6R)-5,10-methylenetetrahydrofolate + NADP(+) <-> (6R)-5,10-methenyltetrahydrofolate + NADPH  (intracellular)
   Genes: APECO1_1486

13. 5,10-Methenyltetrahydrofolate 5-hydrolase (decyclizing), EC 3.5.4.9, 6.3.4.3
   H2O + (6R)-5,10-methenyltetrahydrofolate <-> H(+) + 10-formyltetrahydrofolate(2-)  (intracellular)
   Genes: APECO1_1486

14. Formate:tetrahydrofolate ligase (ADP-forming), EC 3.5.4.9, 6.3.4.3
   ATP + formate + (6S)-5,6,7,8-tetrahydrofolate <-> 10-formyltetrahydrofolate(2-) + ADP + phosphate  (intracellular)
   Genes: APECO1_2469 or APECO1_4069 or APECO1_899

15. formate:NADP+ oxidoreductase, EC 1.2.1.2, 1.2.1.43
   formate + NADP(+) <-> CO(2) + NADPH  (intracellular)
   Genes: APECO1_2372 or APECO1_23722 or APECO1_2571 or APECO1_25712 or APECO1_2572 or APECO1_2573 or APECO1_609 or APECO1_611

16. phosphate:oxaloacetate carboxy-lyase (adding phosphate;phosphoenolpyruvate-forming), EC 4.1.1.31
   H(+) + oxaloacetate + phosphate <-> CO(2) + H2O + phosphoenolpyruvate  (intracellular)
   Genes: APECO1_2511 or APECO1_3061

17. pyruvate:ferredoxin 2-oxidoreductase (CoA-acetylating), EC 1.2.7.-, 1.2.7.1
   H(+) + CO(2) + reduced ferredoxin + acetyl-CoA(4-) <-> CoA + oxidized ferredoxin + pyruvate  (intracellular)
   Genes: APECO1_1270 or APECO1_15 or APECO1_1869 or APECO1_1870 or APECO1_1871 or APECO1_2293 or APECO1_2408 or APECO1_2516 or APECO1_3310 or APECO1_551

18. 2-oxoglutarate:ferredoxin oxidoreductase (decarboxylating), EC 1.2.7.3
   2 H(+) + CO(2) + 2 reduced ferredoxin + succinyl-CoA(5-) <-> CoA + 2 oxidized ferredoxin + 2-oxoglutarate  (intracellular)
   Genes: APECO1_1352 or APECO1_1353 or APECO1_1869 or APECO1_2408 or APECO1_2409 or APECO1_2410

19. ATP:pyruvate,water phosphotransferase, EC 2.7.9.2
   H2O + pyruvate + ATP <-> 2 H(+) + AMP + phosphoenolpyruvate + phosphate  (intracellular)
   Genes: APECO1_778 or APECO1_754 or APECO1_904

20. citrate hydro-lyase (cis-aconitate-forming), EC 4.2.1.3, 4.2.1.4
   H2O + cis-aconitate(3-) <-> citrate  (intracellular)
   Genes: APECO1_1318 or APECO1_1867 or APECO1_436

21. acetyl-CoA:oxaloacetate C-acetyltransferase [(pro-S)-carboxymethyl-forming, ADP-phosphorylating], EC 2.3.3.8, 4.1.3.6
   CoA + citrate + ATP <-> acetyl-CoA(4-) + oxaloacetate + ADP + phosphate  (intracellular)
   Genes: APECO1_1358 or APECO1_1435 or APECO1_1436

22. Acetate:CoA ligase (AMP-forming), EC 6.2.1.1
   diphosphate(3-) + AMP + acetyl-CoA(4-) <-> CoA + acetate + ATP  (intracellular)
   Genes: APECO1_2386

23. ATP:acetate phosphotransferase, EC 2.7.2.1, 2.7.2.15
   acetyl phosphate(2-) + ADP <-> acetate + ATP  (intracellular)
   Genes: APECO1_4268

24. Acetyl-CoA:acetyl-CoA C-acetyltransferase, EC 2.3.1.16, 2.3.1.9
   CoA + acetoacetyl-CoA(4-) <-> 2 acetyl-CoA(4-)  (intracellular)
   Genes: APECO1_3662 or APECO1_4335 or APECO1_43352

25. Acetyl-CoA:carbon-dioxide ligase (ADP-forming), EC 6.4.1.2
   H(+) + malonyl-CoA(5-) + ADP + phosphate <-> acetyl-CoA(4-) + ATP + bicarbonate  (intracellular)
   Genes: APECO1_1802 or APECO1_3190 or APECO1_3191 or APECO1_4248

26. acetyl-CoA:phosphate acetyltransferase, EC 2.3.1.8
   CoA + acetyl phosphate(2-) <-> acetyl-CoA(4-) + phosphate  (intracellular)
   Genes: APECO1_4099

27. (R)-Methylmalonyl-CoA CoA-carbonylmutase, EC 5.4.99.2
   succinyl-CoA(5-) <-> (R)-methylmalonyl-CoA(5-)  (intracellular)
   Genes: APECO1_3613

28. 3-Hydroxypropionyl-CoA hydro-lyase, EC 4.2.1.116, 4.2.1.17
   H2O + acryloyl-CoA(4-) <-> 3-hydroxypropanoyl-CoA(4-)  (intracellular)
   Genes: APECO1_2611 or APECO1_4225

Genes: APECO1_2386, APECO1_1350, APECO1_1351, APECO1_2406, APECO1_2407, APECO1_2330, APECO1_694, APECO1_695, APECO1_1318, APECO1_1867, APECO1_436, APECO1_3208, APECO1_2611, APECO1_4225, APECO1_3662, APECO1_4335, APECO1_43352, APECO1_6592, APECO1_99, APECO1_3613, APECO1_4268, APECO1_218, APECO1_2511, APECO1_3061, APECO1_778, APECO1_754, APECO1_904, APECO1_1802, APECO1_3190, APECO1_3191, APECO1_4248, APECO1_4099, APECO1_1354, APECO1_1355, APECO1_1356, APECO1_1357, APECO1_2235, APECO1_2236, APECO1_2237, APECO1_2238, APECO1_2525, APECO1_1486, APECO1_2469, APECO1_4069, APECO1_899, APECO1_1270, APECO1_15, APECO1_1869, APECO1_1870, APECO1_1871, APECO1_2293, APECO1_2408, APECO1_2516, APECO1_3310, APECO1_551, APECO1_1358, APECO1_1435, APECO1_1436, APECO1_1352, APECO1_1353, APECO1_2409, APECO1_2410, APECO1_2372, APECO1_23722, APECO1_2571, APECO1_25712, APECO1_2572, APECO1_2573, APECO1_609, APECO1_611

Subsystem: Carbon fixation pathways in prokaryotes